471189.9 (emmamglass/ProbioticsAndWomensHealth): Glyoxylate and dicarboxylate metabolism
Organism: Gordonibacter pamelaeae
6 reactions and 23 genes.
The model file names no subsystems; reactions are grouped by the subsystem or pathway that their identifiers have in BiGG, VMH, KEGG or MetaCyc, so a group may be only a fragment of its pathway.
The model names genes by KEGG entries, such as gpa:GPA_13700. These are probably homologs, not this organism's own genes.

1. Phosphoglycolate Phosphatase, Glyoxysomal, EC 3.1.3.18
   2-Phosphoglycolate + H2O => Glycolate + Phosphate  (cytosol)
   Genes: gpa:GPA_13700 or sfc:Spiaf_2262

2. Glycolate dehydrogenase (NAD), EC 1.1.1.26, 1.1.1.29, 1.1.99.14
   NAD + Glycolate <=> Glyoxalate + NADH + H+  (cytosol)
   Genes: gpa:GPA_16850

3. (S)-2-Hydroxy-Acid Oxidase, EC 1.1.3.15
   O2 + Glycolate => H2O2 + Glyoxalate  (cytosol)
   Genes: blin:BLSMQ_2512

4. CAT, EC 1.11.1.21, 1.11.1.6
   2 H2O2 => O2 + 2 H2O  (cytosol)
   Genes: gpa:GPA_11750

5. Nad+ Oxidoreductase, EC 1.17.1.9, 1.2.1.2
   Formate + NAD => NADH + CO2  (cytosol)
   Genes: sro:Sros_3728 or gpa:GPA_32900 or dau:Daud_1579 or tpep:A0127_09460 or dmi:Desmer_1536 or tch:CHITON_0828 or dsy:DSY3227 or gpa:GPA_32890 or gpa:GPA_32880 or ccha:ELD05_11940 or gpa:GPA_32910 or afw:Anae109_3042 or gtl:EP073_03915 or pab:PAB1390 or tgg:A3K92_08045 or ele:Elen_2087 or ele:Elen_2249

6. Aminomethyltransferase, EC 1.4.4.2, 1.8.1.4, 2.1.2.10
   NAD + Glycine + Tetrahydrofolate <=> NADH + CO2 + NH3 + 5-10-Methylenetetrahydrofolate  (cytosol)
   Genes: pdt:Prede_1945

Genes: gpa:GPA_13700, sfc:Spiaf_2262, gpa:GPA_11750, sro:Sros_3728, gpa:GPA_32900, dau:Daud_1579, tpep:A0127_09460, dmi:Desmer_1536, tch:CHITON_0828, dsy:DSY3227, gpa:GPA_32890, gpa:GPA_32880, ccha:ELD05_11940, gpa:GPA_32910, afw:Anae109_3042, gtl:EP073_03915, pab:PAB1390, tgg:A3K92_08045, ele:Elen_2087, ele:Elen_2249, gpa:GPA_16850, pdt:Prede_1945, blin:BLSMQ_2512